One subsystem of AGORA2 Escherichia coli KTE99, a genome-scale metabolic model of Escherichia coli KTE99, version 2.01: 31 reactions and 35 genes.

1. Glucosyltransferase IV, reversible, EC 2.4.1.-
   hydrogenphosphate + Sucrose ⇌ D-Fructose + D-Glucose 1-phosphate  (cytosol)
   Genes: WP_001441953.1

2. 3-deoxy-D-manno-octulosonic-acid 8-phosphate synthease, reversible, EC 2.5.1.55
   D-Arabinose 5-phosphate + Water + Phosphoenolpyruvate ⇌ 3-Deoxy-D-manno-octulosonate 8-phosphate + hydrogenphosphate  (cytosol)
   Genes: WI3_RS16975

3. 3-deoxy-manno-octulosonate-8-phosphatase, EC 3.1.3.45
   Water + 3-Deoxy-D-manno-octulosonate 8-phosphate → 3-Deoxy-D-manno-2-octulosonate + hydrogenphosphate  (cytosol)
   Genes: WI3_RS06855

4. 3-deoxy-manno-octulosonate cytidylyltransferase, EC 2.7.7.38
   CTP + 3-Deoxy-D-manno-2-octulosonate → CMP-3-deoxy-D-manno-octulosonate + Diphosphate  (cytosol)
   Genes: (WI3_RS18590 or WP_000030758.1 or WI3_RS08475 or WP_000011621.1) or (WI3_RS16245 or WP_000922440.1 or WI3_RS21945)

5. 3-deoxy-D-manno-octulosonic acid transferase, EC 2.4.99.13
   CMP-3-deoxy-D-manno-octulosonate + KDO-lipid IV(A) ⇌ CMP + proton + KDO(2)-lipid IV(A)  (cytosol)

6. Endotoxin Synthesis (lauroyl transferase), EC 2.3.1.-
   Dodecanoyl-ACP (n-C12:0ACP) + KDO(2)-lipid IV(A) → acyl carrier protein + KDO(2)-lipid IV(A) with laurate  (cytosol)
   Genes: WP_001295958.1 or WI3_RS17980 or WI3_RS11135 or WI3_RS14330

7. Endotoxin Synthesis (myristoyl transferase), EC 2.3.1.-
   KDO(2)-lipid IV(A) with laurate + Myristoyl-ACP (n-C14:0ACP) → acyl carrier protein + KDO(2)-lipid (A)  (cytosol)
   Genes: WP_001304294.1

8. heptosyltransferase I (LPS core synthesis), EC 2.4.1.-
   ADP-L-glycero-D-manno-heptose + KDO(2)-lipid (A) → ADP + proton + heptosyl-kdo2-lipidA  (cytosol)
   Genes: WI3_RS04725

9. heptosyltransferase II (LPS core synthesis), EC 2.4.1.-
   ADP-L-glycero-D-manno-heptose + heptosyl-kdo2-lipidA → ADP + proton + heptosyl-heptosyl-kdo2-lipidA  (cytosol)
   Genes: WI3_RS04730

10. LPS heptose kinase I (LPS core synthesis), EC 2.7.1.166
   ATP + heptosyl-heptosyl-kdo2-lipidA → ADP + proton + phospho-heptosyl-heptosyl-kdo2-lipidA  (cytosol)
   Genes: WI3_RS04690

11. heptosyltransferase III (LPS core synthesis), EC 2.4.1.-
   ADP-L-glycero-D-manno-heptose + phospho-heptosyl-heptosyl-kdo2-lipidA → ADP + proton + heptosyl-phospho-heptosyl-heptosyl-kdo2-lipidA  (cytosol)
   Genes: WI3_RS04680

12. LPS heptose kinase II (LPS core synthesis), EC 2.7.1.167
   ATP + heptosyl-phospho-heptosyl-heptosyl-kdo2-lipidA → ADP + proton + phospho-heptosyl-phospho-heptosyl-heptosyl-kdo2-lipidA  (cytosol)
   Genes: WI3_RS04705

13. 3-deoxy-D-manno-octulosonic acid transferase III (LPS core biosynthesis), EC 2.4.99.12
   CMP-3-deoxy-D-manno-octulosonate + phospho-heptosyl-phospho-heptosyl-heptosyl-kdo2-lipidA → CMP + proton + kdo-phospho-heptosyl-phospho-heptosyl-heptosyl-kdo2-lipidA  (cytosol)

14. rhamnosyltransferase I (LPS core biosynthesis), EC 2.4.1.-
   dTDP-L-rhamnose + kdo-phospho-heptosyl-phospho-heptosyl-heptosyl-kdo2-lipidA → dTDP + proton + inner core oligosaccharide lipid A (E coli)  (cytosol)

15. glucosyltransferase I (LPS core synthesis), EC 2.4.1.-
   inner core oligosaccharide lipid A (E coli) + UDPglucose → glucosyl-inner core oligosaccharide lipid A + proton + UDP  (cytosol)
   Genes: WI3_RS04685

16. galactosyltransferase I (LPS core synthesis), EC 2.4.1.-
   glucosyl-inner core oligosaccharide lipid A + UDPglucose → galactosyl-glucosyl-inner core oligosaccharide lipid A + proton + UDP  (cytosol)

17. glucosyltransferase II (LPS core synthesis), EC 2.4.1.-
   galactosyl-glucosyl-inner core oligosaccharide lipid A + UDPglucose → glucosyl-galactosyl-glucosyl-inner core oligosaccharide lipid A + proton + UDP  (cytosol)

18. glucosyltransferase III (LPS core synthesis), EC 2.4.1.-
   glucosyl-galactosyl-glucosyl-inner core oligosaccharide lipid A + UDPglucose → glucosyl-glucosyl-galactosyl-glucosyl-inner core oligosaccharide lipid A + proton + UDP  (cytosol)
   Genes: WI3_RS04710

19. heptosyltransferase IV (LPS core synthesis), EC 2.4.1.56
   ADP-L-glycero-D-manno-heptose + glucosyl-glucosyl-galactosyl-glucosyl-inner core oligosaccharide lipid A → ADP + core oligosaccharide lipid A + proton  (cytosol)

20. 3-deoxy-D-manno-octulosonic acid transferase, EC 2.4.99.12
   CMP-3-deoxy-D-manno-octulosonate + 2,3,23-Tetrakis(beta-hydroxymyristoyl)-D-glucosaminyl-1,6-beta-D-glucosamine 1,4-bisphosphate → CMP + proton + KDO-lipid IV(A)  (cytosol)

21. sedoheptulose 7-phosphate isomerase (reversible), EC 5.3.1.-
   Sedoheptulose 7-phosphate ⇌ D-Glycero-D-manno-heptose 7-phosphate  (cytosol)

22. D-glycero-D-manno-heptose 7-phosphate kinase, EC 2.7.1.167, 2.7.7.70
   ATP + D-Glycero-D-manno-heptose 7-phosphate → ADP + D-Glycero-D-manno-heptose 1,7-bisphosphate + proton  (cytosol)

23. D-glycero-D-manno-heptose 1,7-bisphosphate phosphatase, EC 3.1.3.82, 3.1.3.83
   D-Glycero-D-manno-heptose 1,7-bisphosphate + Water → D-Glycero-D-manno-heptose 1-phosphate + hydrogenphosphate  (cytosol)
   Genes: WI3_RS21810 or WP_001298457.1

24. D-glycero-D-manno-hepose 1-phosphate adenyltransferase, EC 2.7.1.167, 2.7.7.70
   ATP + D-Glycero-D-manno-heptose 1-phosphate + proton → ADP-D-glycero-D-manno-heptose + Diphosphate  (cytosol)

25. ADP-D-glycero-D-manno-heptose epimerase, EC 5.1.3.20
   ADP-D-glycero-D-manno-heptose → ADP-L-glycero-D-manno-heptose  (cytosol)
   Genes: WI3_RS04735 or WP_001304537.1

26. dTDP-4-dehydrorhamnose reductase, reversible, EC 1.1.1.133
   dTDP-4-dehydro-6-deoxy-L-mannose(2-) + proton + Nicotinamide adenine dinucleotide phosphate - reduced ⇌ dTDP-L-rhamnose + Nicotinamide adenine dinucleotide phosphate  (cytosol)
   Genes: WI3_RS12930 or WI3_RS12930

27. UDP-3-O-acetylglucosamine deacetylase, EC 3.5.1.108
   Water + UDP-3-O-(3-hydroxytetradecanoyl)-N-acetylglucosamine → Acetate + UDP-3-O-(3-hydroxytetradecanoyl)-D-glucosamine  (cytosol)
   Genes: WP_000595482.1 or WI3_RS22345

28. UDP-3-O-(3-hydroxymyristoyl)glucosamine acyltransferase, EC 2.3.1.191
   (R)-3-Hydroxytetradecanoyl-[acyl-carrier protein] + UDP-3-O-(3-hydroxytetradecanoyl)-D-glucosamine → acyl carrier protein + proton + UDP-2,3-bis(3-hydroxytetradecanoyl)glucosamine  (cytosol)
   Genes: WI3_RS21925

29. Lipid A disaccaride synthase, EC 2.4.1.182
   2,3-Bis(3-hydroxytetradecanoyl)-beta-D-glucosaminyl 1-phosphate + UDP-2,3-bis(3-hydroxytetradecanoyl)glucosamine → proton + Lipid A Disaccharide + UDP  (cytosol)
   Genes: WP_000139678.1 or WI3_RS21910

30. Tetraacyldisaccharide 4kinase, EC 2.7.1.130
   ATP + Lipid A Disaccharide → ADP + proton + 2,3,23-Tetrakis(beta-hydroxymyristoyl)-D-glucosaminyl-1,6-beta-D-glucosamine 1,4-bisphosphate  (cytosol)
   Genes: WI3_RS18605 or WP_000570571.1

31. UDP-sugar hydrolase, EC 3.6.1.45
   Water + UDP-2,3-bis(3-hydroxytetradecanoyl)glucosamine → 2 proton + 2,3-Bis(3-hydroxytetradecanoyl)-beta-D-glucosaminyl 1-phosphate + UMP  (cytosol)
   Genes: WI3_RS20295

Genes: WI3_RS04735, WP_001304537.1, WP_001295958.1, WI3_RS17980, WI3_RS11135, WI3_RS14330, WP_001304294.1, WI3_RS04685, WI3_RS04710, WP_001441953.1, WI3_RS21810, WP_001298457.1, WI3_RS04690, WI3_RS04705, WI3_RS04725, WI3_RS04730, WI3_RS04680, WI3_RS18590, WP_000030758.1, WI3_RS08475, WP_000011621.1, WI3_RS16245, WP_000922440.1, WI3_RS21945, WI3_RS06855, WI3_RS16975, WP_000139678.1, WI3_RS21910, WI3_RS12930, WI3_RS18605, WP_000570571.1, WI3_RS21925, WP_000595482.1, WI3_RS22345, WI3_RS20295

Subsystem: Lipopolysaccharide biosynthesis